# Sulfur relay system - Salmonella enterica subsp. enterica serovar Typhimurium T000240
KEGG pathway sem04122
Organism: Salmonella enterica subsp. enterica serovar Typhimurium T000240 (Prokaryotes > Bacteria > Enterobacteria > Salmonella)
Genes are placed on KEGG's reference pathway by orthology. The organism may not use every step.
Class: Genetic Information Processing > Folding, sorting and degradation

Ubiquitin and ubiquitin-like proteins (Ubls) are signalling messengers that control many cellular functions, such as cell proliferation, apoptosis, and DNA repair. It is suggested that Ub-protein modification evolved from prokaryotic sulfurtransfer systems. Molybdenum cofactor (Moco) and thiamin are sulfur-containing cofactors whose biosynthesis includes a key sulfur transfer step that uses unique sulfur carrier proteins, MoaD and ThiS. Ubiquitin, MoaD, and ThiS are all structurally related proteins whose C-termini are activated through adenylation by homologous E1-like enzymes. s2T biosynthesis may share similar chemistry with Moco and thiamin synthesis. In Saccharomyces cerevisiae, Urm1 and Uba4 function as part of a ubl protein conjugation system, though they have sequence homology to bacterial sulfur-transfer enzymes and the ability to function in sulfur transfer.

Interactions and regulation (reference wiring, genes placed by orthology)
- STMDT12_C25630 [iscS] activates sseA.
- moaD binds STMDT12_C09000 [moeB].
- moaD activates moaE.
- STMDT12_C25630 [iscS] activates STMDT12_C09000 [moeB].
- STMDT12_C25630 [iscS] activates STMDT12_C04890 [thiI].
- STMDT12_C04890 [thiI] binds STMDT12_C42990 [thiF].
- STMDT12_C42980 [thiS] activates STMDT12_C42990 [thiF].

Genes
- mnmA (STMDT12_C12530): tRNA-specific 2-thiouridylase MnmA [K00566; EC 2.8.1.13]
- sseA (STMDT12_C25510): 3-mercaptopyruvate sulfurtransferase [K01011; EC 2.8.1.1, 2.8.1.2]
- STMDT12_C42990: thiamine biosynthesis protein ThiF [K03148; EC 2.7.7.73]
- STMDT12_C04890: thiamine biosynthesis protein ThiI [K03151; EC 2.8.1.4]
- STMDT12_C42980: sulfur carrier protein ThiS [K03154]
- moaE (STMDT12_C08590): molybdopterin guanine dinucleotide biosynthesis protein MoaE [K03635; EC 2.8.1.12]
- moaD (STMDT12_C08580): sulfur-carrier protein [K03636]
- moaC (STMDT12_C08570): molybdenum cofactor biosynthesis protein MoaC [K03637; EC 4.6.1.17]
- STMDT12_C08560: molybdenum cofactor biosynthesis protein B [K03638; EC 2.7.7.75]
- moaA (STMDT12_C08550): molybdenum cofactor biosynthesis protein A [K03639; EC 4.1.99.22]
- mogA (STMDT12_C00070): molybdenum cofactor biosynthesis protein MogA [K03831; EC 2.7.7.75]
- STMDT12_C25630: cysteine desulfurase [K04487; EC 2.8.1.7]
- STMDT12_C35050: sulfur transfer complex subunit TusD [K07235; EC 2.8.1.-]
- STMDT12_C09000: molybdopterin biosynthesis protein MoeB [K21029; EC 2.7.7.80]
